Pathway: Tyrosine metabolism - Streptomyces sp. N50
KEGG pathway strk00350
Organism: Streptomyces sp. N50 (Prokaryotes > Bacteria > Actinomycetota > Streptomyces)
The steps and any description are KEGG's general ones. This genome's genes are matched to them by orthology.
Only part of this genome's gene assignments is listed here.
Class: Metabolism > Amino acid metabolism

Reactions
Homogentisate => 4-Maleylacetoacetate. Homogentisate + Oxygen <=> 4-Maleylacetoacetate (R02519, EC 1.13.11.5). Catalysed by homogentisate 1,2-dioxygenase: hmgA (R2B38_06645), hmgA (R2B38_44015).
4-Fumarylacetoacetate => Acetoacetate + Fumarate. Acetoacetate + Fumarate <=> 4-Fumarylacetoacetate + H2O (R01364, EC 3.7.1.2). Catalysed by fumarylacetoacetase: fahA (R2B38_24190).
2-Hydroxy-5-carboxymethylmuconate semialdehyde <=> 5-Carboxymethyl-2-hydroxymuconate. 2-Hydroxy-5-carboxymethylmuconate semialdehyde + NAD+ + H2O <=> 5-Carboxymethyl-2-hydroxymuconate + NADH + H+ (R04418, EC 1.2.1.60). Catalysed by 5-carboxymethyl-2-hydroxymuconic-semialdehyde dehydrogenase: hpaE (R2B38_43935).
3,4-Dihydroxyphenylacetaldehyde => 3,4-Dihydroxyphenylacetate. 3,4-Dihydroxyphenylacetaldehyde + NAD+ + H2O <=> 3,4-Dihydroxyphenylacetate + NADH + H+ (R03300, EC 1.2.1.39). Catalysed by phenylacetaldehyde dehydrogenase: R2B38_42450.
4-Hydroxyphenylacetaldehyde <=> 4-Hydroxyphenylacetate. 4-Hydroxyphenylacetaldehyde + NAD+ + H2O <=> 4-Hydroxyphenylacetate + NADH + H+ (R02695, EC 1.2.1.39). Catalysed by phenylacetaldehyde dehydrogenase: R2B38_42450.
Succinate semialdehyde => Succinate. Succinate semialdehyde + NAD+ + H2O <=> Succinate + NADH + H+ (R00713, EC 1.2.1.16). Catalysed by succinate-semialdehyde dehydrogenase / glutarate-semialdehyde dehydrogenase: R2B38_50355.
Succinate semialdehyde => Succinate. Succinate semialdehyde + NADP+ + H2O <=> Succinate + NADPH + H+ (R00714, EC 1.2.1.16, 1.2.1.79). Catalysed by succinate-semialdehyde dehydrogenase / glutarate-semialdehyde dehydrogenase: R2B38_50355.
3,4-Dihydroxyphenylethyleneglycol <=> 3,4-Dihydroxymandelaldehyde. 3,4-Dihydroxyphenylethyleneglycol + NAD+ <=> 3,4-Dihydroxymandelaldehyde + NADH + H+ (R04880, EC 1.1.1.1). Catalysed by S-(hydroxymethyl)glutathione dehydrogenase / alcohol dehydrogenase: R2B38_06590, R2B38_10655.
